Fatty acid biosynthesis in Latilactobacillus curvatus
Subsystem of Latilactobacillus_curvatus_ELA204100__testmultiplegenomes.RAST.fbamodel (TheMEMOLab/SalmonMicrobialGenomeAtlas_SMGA), a genome-scale metabolic model of Latilactobacillus curvatus. It holds 6 reactions and 2 genes.
The model file names no subsystems; reactions are grouped by the subsystem or pathway that their identifiers have in BiGG, VMH, KEGG or MetaCyc, so a group may be only a fragment of its pathway.

reaction | equation | compartment | EC | gene rule | PMID
Dodecanoyl-[acyl-carrier-protein] hydrolase | H2O + Dodecanoyl-ACP → H+ + ddca + ACP | cytosol_0 | 3.1.2.14, 3.1.2.21 | Latilactobacillus_curvatus_ELA204100__testmultiplegenomes.RAST.CDS.1868 | -
Malonyl CoA acyl carrier protein S malonyltransferase | H+ + Malonyl-CoA + ACP ⇌ CoA + Malonyl-acyl-carrierprotein- | cytosol_0 | 2.3.1.39, 2.3.1.85, 2.3.1.86 | Latilactobacillus_curvatus_ELA204100__testmultiplegenomes.RAST.CDS.878 | -
acetyl-CoA:[acyl-carrier-protein] S-acetyltransferase | Acetyl-CoA + ACP ⇌ CoA + Acetyl-ACP | cytosol_0 | 2.3.1.179, 2.3.1.180, 2.3.1.38 | Latilactobacillus_curvatus_ELA204100__testmultiplegenomes.RAST.CDS.878 | -
Oleoyl-[acyl-carrier-protein] hydrolase | H2O + hexadecanoyl-acp → Palmitate + ACP | cytosol_0 | 2.3.1.85, 3.1.2.14 | Latilactobacillus_curvatus_ELA204100__testmultiplegenomes.RAST.CDS.1868 | -
fatty-acyl-ACP hydrolase | H2O + Octanoyl-ACP → H+ + octanoate + ACP | cytosol_0 | 3.1.2.-, 3.1.2.14 | Latilactobacillus_curvatus_ELA204100__testmultiplegenomes.RAST.CDS.1868 | -
fatty-acyl-ACP hydrolase | H2O + Decanoyl-ACP → H+ + Decanoate + ACP | cytosol_0 | 3.1.2.-, 3.1.2.14 | Latilactobacillus_curvatus_ELA204100__testmultiplegenomes.RAST.CDS.1868 | -